One subsystem of Path2Models BMID000000141638, a genome-scale metabolic model of Lactococcus lactis subsp. cremoris (strain SK11): 12 reactions and 9 genes.
The model assigns no subsystems; reactions are grouped by the KEGG pathway of their KEGG reaction, so a group may be only a fragment of its pathway. Arrows are two-way because the pipeline did not curate directions.

reaction | equation | compartment | EC | gene rule | PMID
acetyl-CoA:acetoacetyl-CoA C-acetyltransferase (thioester-hydrolysing, carboxymethyl-forming) | H(+) + CoA + (3S)-3-hydroxy-3-methylglutaryl-CoA(5-) <-> acetoacetyl-CoA(4-) + H2O + acetyl-CoA(4-) | intracellular | 2.3.3.10, 4.1.3.5 | LACR_1666 | -
Acetyl-CoA:acetyl-CoA C-acetyltransferase | CoA + acetoacetyl-CoA(4-) <-> 2 acetyl-CoA(4-) | intracellular | 2.3.1.16, 2.3.1.9 | LACR_1665 or LACR_1956 | -
L-Isoleucine:oxygen oxidoreductase (deaminating) | H2O + L-isoleucine zwitterion + dioxygen <-> NH4(+) + hydrogen peroxide + (S)-3-methyl-2-oxovalerate | intracellular | 1.4.3.2 | LACR_1409 | -
L-Isoleucine:2-oxoglutarate aminotransferase | 2-oxoglutarate + L-isoleucine zwitterion <-> (S)-3-methyl-2-oxovalerate + L-glutamate | intracellular | 2.6.1.42, 2.6.1.67 | LACR_1409 | -
R07603 | 2 H(+) + (S)-3-methyl-2-oxovalerate + Thiamine diphosphate <-> CO(2) + 2-Methyl-1-hydroxybutyl-TPP | intracellular | 1.2.4.4 | LACR_0048 | -
R07604 | H(+) + [Dihydrolipoyllysine-residue (2-methylpropanoyl)transferase] S-(2-methylbutanoyl)dihydrolipoyllysine + Thiamine diphosphate <-> 2-Methyl-1-hydroxybutyl-TPP + Enzyme N6-(lipoyl)lysine | intracellular | 1.2.4.4 | LACR_0048 | -
enzyme N6-(dihydrolipoyl)lysine:NAD+ oxidoreductase | H(+) + NADH(2-) + Enzyme N6-(lipoyl)lysine <-> dihydrolipoylprotein + NAD(+) | intracellular | 1.8.1.4 | LACR_0048 or LACR_0049 or LACR_0050 or LACR_0051 | -
(S)-2-methylbutanoyl-CoA:enzyme N6-(dihydrolipoyl)lysine S-(2-methylbutanoyl)transferase | dihydrolipoylprotein + 2-methylbutanoyl-CoA <-> CoA + [Dihydrolipoyllysine-residue (2-methylpropanoyl)transferase] S-(2-methylbutanoyl)dihydrolipoyllysine | intracellular | 2.3.1.168 | LACR_0048 | -
L-leucine:NAD+ oxidoreductase (deaminating) | H(+) + NADH(2-) + NH4(+) + 4-methyl-2-oxopentanoate <-> L-leucine zwitterion + H2O + NAD(+) | intracellular | 1.4.1.9 | LACR_1409 | -
L-Leucine:2-oxoglutarate aminotransferase | 4-methyl-2-oxopentanoate + L-glutamate <-> L-leucine zwitterion + 2-oxoglutarate | intracellular | 2.6.1.42, 2.6.1.6, 2.6.1.67 | LACR_1409 | -
L-Valine:2-oxoglutarate aminotransferase | 3-methyl-2-oxobutanoate + L-glutamate <-> L-valine zwitterion + 2-oxoglutarate | intracellular | 2.6.1.42, 2.6.1.6 | LACR_1409 or LACR_0167 | -
L-Valine:NAD+ oxidoreductase(deaminating) | H(+) + NADH(2-) + NH4(+) + 3-methyl-2-oxobutanoate <-> L-valine zwitterion + H2O + NAD(+) | intracellular | 1.4.1.23, 1.4.1.9 | LACR_0167 or LACR_1409 | -

Subsystem: Valine, leucine and isoleucine degradation